mba_model (PhysiCelldFBA/dfba_sbml_models): Central Metabolism
Organism: an organism or community that the file does not name
56 reactions and 78 genes.

1. Trans aconitate methyltransferase, EC 2.1.1.144
   trans-Aconitate + S-Adenosyl-L-methionine -> E-3-carboxy-2-pentenedioate-6-methyl-ester + S-Adenosyl-L-homocysteine  (cytoplasm)
   Genes: Mbar_A2906

2. acylphosphatase 2, EC 3.6.1.7
   Acetyl-phosphate + H2O -> Acetate + H + Phosphate  (cytoplasm)
   Genes: Mbar_A3282

3. aldehyde dehydrogenase formaldehyde NAD, EC 1.2.1.46
   Formaldehyde + H2O + Nicotinamide-adenine-dinucleotide -> Formate + 2 H + Nicotinamide-adenine-dinucleotide--reduced  (cytoplasm)
   Genes: Mbar_A0774 and Mbar_A0775

4. malic enzyme, EC 1.1.1.38, 1.1.1.39
   L-Malate + Nicotinamide-adenine-dinucleotide <-> CO2 + Nicotinamide-adenine-dinucleotide--reduced + Pyruvate  (cytoplasm)
   Genes: Mbar_A3045

5. UDPglucose 6 dehydrogenase
   H2O + 2 Nicotinamide-adenine-dinucleotide + UDPglucose <-> 3 H + 2 Nicotinamide-adenine-dinucleotide--reduced + UDP-D-glucuronate  (cytoplasm)
   Genes: Mbar_A1120 or Mbar_A1119

6. Glycolaldehyde dehydrogenase
   Glycolaldehyde + H2O + Nicotinamide-adenine-dinucleotide <-> Glycolate + 2 H + Nicotinamide-adenine-dinucleotide--reduced  (cytoplasm)
   Genes: Mbar_A2387

7. pyruvate synthase
   Coenzyme-A + 2 ferredoxin-oxidized-24Fe-4S + Pyruvate <-> Acetyl-CoA + CO2 + 2 ferredoxin-reduced-24Fe-4S + H  (cytoplasm)
   Genes: Mbar_A1002 and Mbar_A1000 and Mbar_A1001 and (Mbar_A3180 or Mbar_A0999)

8. pyruvate synthase
   2-Oxobutanoate + Coenzyme-A + 2 ferredoxin-oxidized-24Fe-4S <-> CO2 + 2 ferredoxin-reduced-24Fe-4S + H + Propanoyl-CoA  (cytoplasm)
   Genes: Mbar_A1002 and Mbar_A1000 and Mbar_A1001 and (Mbar_A3180 or Mbar_A0999)

9. 2 oxoisovalerate ferredoxin reductase
   3-Methyl-2-oxobutanoate + Coenzyme-A + 2 ferredoxin-oxidized-24Fe-4S <-> CO2 + 2 ferredoxin-reduced-24Fe-4S + H + Isobutyryl-CoA  (cytoplasm)
   Genes: Mbar_A2175 and Mbar_A2174 and Mbar_A2173

10. Pyruvate phosphate dikinase, EC 2.7.9.1
   ATP + Phosphate + Pyruvate -> AMP + H + Phosphoenolpyruvate + Diphosphate  (cytoplasm)
   Genes: Mbar_A1396

11. UDP N acetylglucosamine 1 carboxyvinyltransferase, EC 2.5.1.7
   Phosphoenolpyruvate + UDP-N-acetyl-D-glucosamine -> Phosphate + UDP-N-acetyl-3-O-1-carboxyvinyl-D-glucosamine  (cytoplasm)
   Genes: Mbar_A0022

12. UDP N acetylenolpyruvoylglucosamine reductase, EC 1.3.1.98
   H + Nicotinamide-adenine-dinucleotide-phosphate--reduced + UDP-N-acetyl-3-O-1-carboxyvinyl-D-glucosamine -> Nicotinamide-adenine-dinucleotide-phosphate + UDP-N-acetylmuramate  (cytoplasm)
   Genes: Mbar_A0023

13. alcohol dehydrogenase 2 propanol  NADP, EC 1.1.1.80
   2-Propanol + Nicotinamide-adenine-dinucleotide-phosphate <-> Acetone + H + Nicotinamide-adenine-dinucleotide-phosphate--reduced  (cytoplasm)
   Genes: Mbar_A0771 or Mbar_A2344

14. alcohol dehydrogenase ethanol NADP, EC 1.1.1.1, 1.1.1.184, 1.1.1.2
   Ethanol + Nicotinamide-adenine-dinucleotide-phosphate <-> Acetaldehyde + H + Nicotinamide-adenine-dinucleotide-phosphate--reduced  (cytoplasm)
   Genes: Mbar_A0771 or Mbar_A2344

15. aldehyde dehydrogenase acetaldehyde NAD, EC 1.2.1.3, 1.2.1.5
   Acetaldehyde + H2O + Nicotinamide-adenine-dinucleotide -> Acetate + 2 H + Nicotinamide-adenine-dinucleotide--reduced  (cytoplasm)
   Genes: Mbar_A2387

16. GDP 4 oxo L fucose reductase, EC 1.1.1.271
   GDP-4-oxo-L-fucose + H + Nicotinamide-adenine-dinucleotide-phosphate--reduced -> GDP-L-fucose + Nicotinamide-adenine-dinucleotide-phosphate  (cytoplasm)
   Genes: Mbar_A0035 or Mbar_A0037

17. Glycerol:NADP+ oxidoreductase, EC 1.1.1.2, 1.1.1.21, 1.1.1.372
   D-Glyceraldehyde + H + Nicotinamide-adenine-dinucleotide-phosphate--reduced -> Glycerol + Nicotinamide-adenine-dinucleotide-phosphate  (cytoplasm)
   Genes: Mbar_A0771 or Mbar_A2344

18. Glycerol dehydrogenase, EC 1.1.1.6
   Glycerol + Nicotinamide-adenine-dinucleotide -> Dihydroxyacetone + H + Nicotinamide-adenine-dinucleotide--reduced  (cytoplasm)
   Genes: Mbar_A1432

19. Hydroxyacetone synthase
   Formaldehyde + H + Pyruvate -> CO2 + Acetol  (cytoplasm)
   Genes: (Mbar_A0218 or Mbar_A0428 or Mbar_A0438 or Mbar_A2541) and Mbar_A0219

20. Acetol oxidation
   coenzyme-ferredoxin-420-2-reduced + Methylglyoxal <-> coenzyme-ferredoxin-420-2-oxidized + H + Acetol  (cytoplasm)
   Genes: Mbar_A0763 or Mbar_A2639 or Mbar_A3350

21. Alcohol dehydrogenase (L-lactaldehyde by F420)
   coenzyme-ferredoxin-420-2-reduced + Methylglyoxal <-> coenzyme-ferredoxin-420-2-oxidized + H + L-Lactaldehyde  (cytoplasm)

22. L fuculose 1 phosphate aldolase, EC 4.1.2.17
   L-Fuculose-1-phosphate <-> Dihydroxyacetone-phosphate + L-Lactaldehyde  (cytoplasm)
   Genes: Mbar_A1249

23. D Fructose 1 phosphate D glyceraldehyde 3 phosphate lyase, EC 4.1.2.13
   D-Fructose-1-phosphate <-> Dihydroxyacetone-phosphate + D-Glyceraldehyde  (cytoplasm)
   Genes: Mbar_A0753 or Mbar_A0920

24. 6 deoxy 5 ketofructose 1 phosphate synthase 3 (from f1p)
   D-Fructose-1-phosphate + Methylglyoxal <-> 6-deoxy-5-ketofructose-1-phosphate + D-Glyceraldehyde  (cytoplasm)
   Genes: Mbar_A0176 or Mbar_A2224

25. 6 deoxy 5 ketofructose 1 phosphate synthase 2 (from fdp), EC 2.2.1.11
   D-Fructose-1-6-bisphosphate + Methylglyoxal <-> 6-deoxy-5-ketofructose-1-phosphate + Glyceraldehyde-3-phosphate  (cytoplasm)
   Genes: Mbar_A0176 or Mbar_A2224

26. transketolase, EC 2.2.1.1
   D-Erythrose-4-phosphate + D-Xylulose-5-phosphate <-> D-Fructose-6-phosphate + Glyceraldehyde-3-phosphate  (cytoplasm)

27. mannose 6 phosphate isomerase, EC 5.3.1.8
   D-Mannose-6-phosphate <-> D-Fructose-6-phosphate  (cytoplasm)
   Genes: Mbar_A3140

28. Arabino-3-hexulose-6-P Isomerase
   Arabino-3-hexulose-6-P <-> D-Fructose-6-phosphate  (cytoplasm)
   Genes: Mbar_A3132

29. 6 deoxy 5 ketofructose 1 phosphate synthase 3 (from f1p)
   Glyceraldehyde-3-phosphate -> Phosphate + Methylglyoxal  (cytoplasm)
   Genes: Mbar_A0934

30. Pyridoxal 5-phosphate synthase, EC 4.3.3.6
   Glyceraldehyde-3-phosphate + L-Glutamine + alpha-D-Ribose-5-phosphate -> L-Glutamate + 3 H2O + H + Phosphate + Pyridoxal 5'-phosphate  (cytoplasm)
   Genes: Mbar_A3580 and Mbar_A3581

31. glyceraldehyde ferredoxin oxidoreductase
   2 ferredoxin-oxidized-24Fe-4S + D-Glyceraldehyde + H2O -> 2 ferredoxin-reduced-24Fe-4S + R-Glycerate + 3 H  (cytoplasm)
   Genes: Mbar_A0696

32. galactose 1 phosphate uridylyltransferase, EC 2.7.7.10, 2.7.7.64
   alpha-D-Galactose-1-phosphate + H + UTP <-> Diphosphate + UDPgalactose  (cytoplasm)
   Genes: Mbar_A0295

33. UDPglucose 4 epimerase, EC 5.1.3.2
   UDPglucose <-> UDPgalactose  (cytoplasm)
   Genes: Mbar_A0021 or Mbar_A0036 or Mbar_A1122

34. hexokinase D fructoseATP, EC 2.7.1.1, 2.7.1.4
   ATP + D-Fructose -> ADP + D-Fructose-6-phosphate + H  (cytoplasm)
   Genes: Mbar_A2838

35. homospermidine synthase, EC 2.5.1.44
   2 Putrescine -> sym-Homospermidine + Ammonium  (cytoplasm)
   Genes: Mbar_A2685

36. mannose 1 phosphate guanylyltransferase GDP reversible
   GDP + H + D-Mannose-1-phosphate <-> GDP-D-mannose + Phosphate  (cytoplasm)
   Genes: Mbar_A0229 or Mbar_A1937

37. GDP D mannose dehydratase, EC 4.2.1.47
   GDP-D-mannose -> GDP-4-dehydro-6-deoxy-D-mannose + H2O  (cytoplasm)
   Genes: Mbar_A0034

38. GDP 4 dehydro 6 deoxy D mannose epimerase, EC 5
   GDP-4-dehydro-6-deoxy-D-mannose -> GDP-4-oxo-L-fucose  (cytoplasm)
   Genes: Mbar_A0037 or Mbar_A0035

39. Phosphoglycolate phosphatase, EC 3.1.3.18
   2-Phosphoglycolate + H2O -> Glycolate + Phosphate  (cytoplasm)
   Genes: Mbar_A2726 or Mbar_A2894

40. phosphomannomutase, EC 5.4.2.8
   D-Mannose-1-phosphate <-> D-Mannose-6-phosphate  (cytoplasm)
   Genes: Mbar_A0721 or Mbar_A2225

41. inorganic diphosphatase, EC 3.6.1.1
   H2O + Diphosphate -> H + 2 Phosphate  (cytoplasm)
   Genes: Mbar_A1481 or Mbar_A3712

42. Propionate kinase, EC 2.7.2.15
   ADP + Propanoyl-phosphate <-> ATP + Propionate-n-C30  (cytoplasm)
   Genes: Mbar_A1820

43. ribokinase, EC 2.7.1.15
   ATP + D-Ribose -> ADP + H + alpha-D-Ribose-5-phosphate  (cytoplasm)
   Genes: Mbar_A2903

44. ribulose bisphosphate carboxylase, EC 4.1.1.39
   CO2 + H2O + D-Ribulose-1-5-bisphosphate -> 2 3-Phospho-D-glycerate + 2 H  (cytoplasm)
   Genes: Mbar_A0902

45. GTP:alpha-D-mannose-1-phosphate guanylyltransferase, EC 2.7.7.13
   GTP + H + D-Mannose-1-phosphate -> GDP-D-mannose + Diphosphate  (cytoplasm)
   Genes: Mbar_A0229 or Mbar_A1937

46. CTP:riboflavin 5'-phosphotransferase
   CTP + Riboflavin <-> CDP + FMN + H  (cytoplasm)
   Genes: Mbar_A1523

47. myo-inositol 3-phosphatase, EC 3.1.3.25
   H2O + 1D-myo-Inositol 3-phosphate -> myo-Inositol + Phosphate  (cytoplasm)
   Genes: Mbar_A2190

48. inositol 2 dehydrogenase, EC 1.1.1.18
   myo-Inositol + Nicotinamide-adenine-dinucleotide -> 2-Inosose + H + Nicotinamide-adenine-dinucleotide--reduced  (cytoplasm)
   Genes: Mbar_A1138

49. Fructose 1 phosphate synthase
   D-Fructose-1-6-bisphosphate + H2O -> D-Fructose-1-phosphate + Phosphate  (cytoplasm)

50. Ribulose-5-P Synthetase
   Formaldehyde + D-Ribulose-5-phosphate <-> Arabino-3-hexulose-6-P  (cytoplasm)
   Genes: Mbar_A0935

51. ADPribose hydrolase, EC 3.6.1.13
   H2O + ADPribose -> AMP + 2 H + alpha-D-Ribose-5-phosphate  (cytoplasm)
   Genes: Mbar_A0887

52. UTP glucose 1 phosphate uridylyltransferase irreversible, EC 2.7.7.64, 2.7.7.9
   D-Glucose-1-phosphate + H + UTP -> Diphosphate + UDPglucose  (cytoplasm)
   Genes: Mbar_A1121 or Mbar_A2905

53. glycogen synthase UDPGlc
   UDPglucose -> Glycogen + H + UDP  (cytoplasm)
   Genes: Mbar_A0296

54. glucan 1 4 alpha glucosidase
   Glycogen + H2O -> D-Glucose  (cytoplasm)
   Genes: Mbar_A0540 or Mbar_A1916

55. glycogen phosphorylase
   Glycogen + Phosphate -> D-Glucose-1-phosphate  (cytoplasm)
   Genes: Mbar_A1369 or Mbar_A3653 or Mbar_A3640 or Mbar_A2997

56. phosphoglucomutase, EC 5.4.2.2, 5.4.2.5, 5.4.2.8
   D-Glucose-1-phosphate <-> D-Glucose-6-phosphate  (cytoplasm)
   Genes: Mbar_A0192 or Mbar_A0742 or Mbar_A2021

Genes: Mbar_A2906, Mbar_A3282, Mbar_A0771, Mbar_A2344, Mbar_A0774, Mbar_A0775, Mbar_A2387, Mbar_A0753, Mbar_A0920, Mbar_A1249, Mbar_A0295, Mbar_A1121, Mbar_A2905, Mbar_A0037, Mbar_A0035, Mbar_A0540, Mbar_A1916, Mbar_A1369, Mbar_A3653, Mbar_A3640, Mbar_A2997, Mbar_A0296, Mbar_A0034, Mbar_A2838, Mbar_A2685, Mbar_A1138, Mbar_A0229, Mbar_A1937, Mbar_A3140, Mbar_A3045, Mbar_A2726, Mbar_A2894, Mbar_A0192, Mbar_A0742, Mbar_A2021, Mbar_A0721, Mbar_A2225, Mbar_A1002, Mbar_A1000, Mbar_A1001, Mbar_A3180, Mbar_A0999, Mbar_A1481, Mbar_A3712, Mbar_A1820, Mbar_A1396, Mbar_A2903, Mbar_A0902, Mbar_A0022, Mbar_A0023, Mbar_A0021, Mbar_A0036, Mbar_A1122, Mbar_A1120, Mbar_A1119, Mbar_A2175, Mbar_A2174, Mbar_A2173, Mbar_A1523, Mbar_A2190, Mbar_A0176, Mbar_A2224, Mbar_A0934, Mbar_A0218, Mbar_A0428, Mbar_A0438, Mbar_A2541, Mbar_A0219, Mbar_A0763, Mbar_A2639, Mbar_A3350, Mbar_A3132, Mbar_A0935, Mbar_A0696, Mbar_A3580, Mbar_A3581, Mbar_A1432, Mbar_A0887